AGORA2 Lactobacillus reuteri I49: Glutathione metabolism
Organism: Lactobacillus reuteri I49
3 reactions and 4 genes.
Reactions are grouped by the subsystem they have in other AGORA2 strains.

- L-cysteinylglycine + Water -> L-cysteine + Glycine in the cytoplasm. Alanyl Aminopeptidase (Cys-Gly) (EC 3.4.11.1, 3.4.11.2, 3.4.11.23, 3.4.13.-, 3.4.13.18), encoded by Lactobacillus_reuteri_I49__.RAST.CDS.1035 or Lactobacillus_reuteri_I49__.RAST.CDS.834. Rhea 28786; KEGG R00899; MetaNetX MNXR95828.
- ATP + L-cysteine + L-glutamate -> ADP + gamma-L-Glutamyl-L-cysteine + proton + hydrogenphosphate in the cytoplasm. Gamma-Glutamylcysteine Synthetase (EC 6.3.2.2), encoded by Lactobacillus_reuteri_I49__.RAST.CDS.1045 or Lactobacillus_reuteri_I49__.RAST.CDS.1682. Rhea 13288; KEGG R00894; MetaNetX MNXR100074.
- 2 Reduced glutathione + Nicotinamide adenine dinucleotide phosphate <-> Oxidized glutathione + proton + Nicotinamide adenine dinucleotide phosphate - reduced in the cytoplasm. glutathione disulfide reductase (EC 1.8.1.7), no gene assigned. MetaNetX MNXR2826.

Genes: Lactobacillus_reuteri_I49__.RAST.CDS.1035, Lactobacillus_reuteri_I49__.RAST.CDS.834, Lactobacillus_reuteri_I49__.RAST.CDS.1045, Lactobacillus_reuteri_I49__.RAST.CDS.1682